Drug metabolism in Variovorax paradoxus 4MFCol3 1
Subsystem of AGORA2 Variovorax paradoxus 4MFCol3 1, a genome-scale metabolic model of Variovorax paradoxus 4MFCol3 1, version 2.01. It holds 3 reactions and 4 genes.

1. Cytosine Deaminase (5-Fluorocytosine) (FCSND)
   5-Fluorocytosine + H2O + H+ => 5-Fluorouracil + Ammonium  (cytosol)
   Genes: 1150395.3.3238.peg or 1150395.3.3422.peg or 1150395.3.5160.peg or 1150395.3.619.peg

2. H+/K+ Gastric/Non-Gastric P-ATPase And ABC ATPase, periplasmatic (HKtpp), EC 3.6.3.10, 3.6.3.12
   ATP [cytosol] + H2O [cytosol] + potassium [periplasm] => ADP [cytosol] + H+ [periplasm] + potassium [cytosol] + phosphate [cytosol]

3. NAD(P) transhydrogenase, periplasmatic (THD2pp), EC 1.6.1.1
   2 H+ [periplasm] + NADH [cytosol] + NADP+ [cytosol] => 2 H+ [cytosol] + NAD+ [cytosol] + NADPH [cytosol]